One subsystem of Path2Models BMID000000142208, a genome-scale metabolic model of Streptococcus suis SC070731: 2 reactions and 1 gene.
The model assigns no subsystems; reactions are grouped by the KEGG pathway of their KEGG reaction, so a group may be only a fragment of its pathway. Arrows are two-way because the pipeline did not curate directions.

1. retinol:NAD+ oxidoreductase, EC 1.1.1.1, 1.1.1.105
   H(+) + NADH(2-) + retinal <-> all-trans-retinol + NAD(+)  (intracellular)
   Genes: NJAUSS_0268

2. retinol: NADP+ oxidoreductase, EC 1.1.1.-, 1.1.1.105, 1.1.1.300
   H(+) + retinal + NADPH <-> all-trans-retinol + NADP(+)  (intracellular)
   Genes: NJAUSS_0268

Subsystem: Retinol metabolism